One subsystem of iECB_1328 (pascalaldo/bigg_models_data), a genome-scale metabolic model of an organism or community that the file does not name: 246 reactions and 24 genes (part 1 of 2).

1. acyl-(acyl carrier protein):phosphate acyltransferase (C12:0)
   H+ + Phosphate + Dodecanoyl-ACP (n-C12:0ACP) → acyl carrier protein + Dodecanoly-phosphate (n-C12:0)  (cytosol)
   Genes: ECB_01090 and ECB_01086

2. acyl-phosphate:glycerol-3-phosphate acyltransferase (C12:0)
   Glycerol 3-phosphate + Dodecanoly-phosphate (n-C12:0) → H+ + Phosphate + 1-dodecanoyl-sn-glycerol 3-phosphate  (cytosol)
   Genes: ECB_02929

3. 1-tetradecanoyl-sn-glycerol 3-phosphate O-acyltransferase (n-C12:0), EC 2.3.1.51
   1-dodecanoyl-sn-glycerol 3-phosphate + Dodecanoyl-ACP (n-C12:0ACP) → acyl carrier protein + 1,2-didodecanoyl-sn-glycerol 3-phosphate  (cytosol)
   Genes: ECB_02890

4. CDP-diacylglycerol synthetase (n-C12:0), EC 2.7.7.41
   H+ + 1,2-didodecanoyl-sn-glycerol 3-phosphate + CTP → CDP-1,2-didodecanoylglycerol + Diphosphate  (cytosol)
   Genes: ECB_00173

5. CDP-Diacylglycerol pyrophostatase (n-C12:0), EC 3.6.1.26
   H2O + CDP-1,2-didodecanoylglycerol → CMP + 2 H+ + 1,2-didodecanoyl-sn-glycerol 3-phosphate  (cytosol)
   Genes: ECB_03803

6. Phosphatidate phosphatase (n-C12:0)
   H2O + 1,2-didodecanoyl-sn-glycerol 3-phosphate → Phosphate + 1,2-Diacyl-sn-glycerol (didodecanoyl, n-C12:0)  (cytosol)
   Genes: ECB_01255

7. diacylglycerol kinase (n-C12:0)
   1,2-Diacyl-sn-glycerol (didodecanoyl, n-C12:0) + ATP → H+ + 1,2-didodecanoyl-sn-glycerol 3-phosphate + ADP  (cytosol)
   Genes: ECB_03914

8. Phosphatidylglycerol synthase (n-C12:0), EC 2.7.8.5
   Glycerol 3-phosphate + CDP-1,2-didodecanoylglycerol → CMP + H+ + Phosphatidylglycerophosphate (didodecanoyl, n-C12:0)  (cytosol)
   Genes: ECB_01877

9. phosphatidylglycerol phosphate phosphatase (n-C14:0), EC 3.1.3.27
   H2O + Phosphatidylglycerophosphate (didodecanoyl, n-C12:0) → Phosphatidylglycerol (didodecanoyl, n-C12:0) + Phosphate  (cytosol)
   Genes: ECB_01255 or ECB_00366

10. Lysophospholipase L2 (acyltransferase, 2-acyl-glycerophosphoethanolamine, n-C12:0)
   Phosphatidylglycerol (didodecanoyl, n-C12:0) + 2-Acyl-sn-glycero-3-phosphoethanolamine (n-C12:0) → acyl phosphatidylglycerol (n-C12:0) + sn-Glycero-3-phosphoethanolamine  (cytosol)
   Genes: ECB_03704

11. Glycerophosphodiester phosphodiesterase (Glycerophosphoethanolamine), EC 3.1.4.2, 3.1.4.46
   H2O + sn-Glycero-3-phosphoethanolamine → Glycerol 3-phosphate + H+ + Ethanolamine  (cytosol)
   Genes: ECB_03298

12. acyl-phosphate:glycerol-3-phosphate acyltransferase (C14:0)
   Glycerol 3-phosphate + Tetradecanoyl-phosphate (n-C14:0) → H+ + Phosphate + 1-tetradecanoyl-sn-glycerol 3-phosphate  (cytosol)
   Genes: ECB_02929

13. 1-tetradecanoyl-sn-glycerol 3-phosphate O-acyltransferase (n-C14:0), EC 2.3.1.51
   1-tetradecanoyl-sn-glycerol 3-phosphate + Myristoyl-ACP (n-C14:0ACP) → 1,2-ditetradecanoyl-sn-glycerol 3-phosphate + acyl carrier protein  (cytosol)
   Genes: ECB_02890

14. CDP-diacylglycerol synthetase (n-C14:0), EC 2.7.7.41
   H+ + CTP + 1,2-ditetradecanoyl-sn-glycerol 3-phosphate → CDP-1,2-ditetradecanoylglycerol + Diphosphate  (cytosol)
   Genes: ECB_00173

15. CDP-Diacylglycerol pyrophostatase (n-C14:0), EC 3.6.1.26
   H2O + CDP-1,2-ditetradecanoylglycerol → CMP + 2 H+ + 1,2-ditetradecanoyl-sn-glycerol 3-phosphate  (cytosol)
   Genes: ECB_03803

16. Phosphatidate phosphatase (n-C14:0)
   1,2-ditetradecanoyl-sn-glycerol 3-phosphate + H2O → Phosphate + 1,2-Diacyl-sn-glycerol (ditetradecanoyl, n-C14:0)  (cytosol)
   Genes: ECB_01255

17. diacylglycerol kinase (n-C14:0)
   1,2-Diacyl-sn-glycerol (ditetradecanoyl, n-C14:0) + ATP → H+ + 1,2-ditetradecanoyl-sn-glycerol 3-phosphate + ADP  (cytosol)
   Genes: ECB_03914

18. Phosphatidylglycerol synthase (n-C14:0)
   Glycerol 3-phosphate + CDP-1,2-ditetradecanoylglycerol → CMP + H+ + Phosphatidylglycerophosphate (ditetradecanoyl, n-C14:0)  (cytosol)
   Genes: ECB_01877

19. phosphatidylglycerol phosphate phosphatase (n-C14:0)
   H2O + Phosphatidylglycerophosphate (ditetradecanoyl, n-C14:0) → Phosphate + Phosphatidylglycerol (ditetradecanoyl, n-C14:0)  (cytosol)
   Genes: ECB_01255 or ECB_00366

20. Lysophospholipase L2 (acyltransferase, 2-acyl-glycerophosphoethanolamine, n-C14:0)
   2-Acyl-sn-glycero-3-phosphoethanolamine (n-C14:0) + Phosphatidylglycerol (ditetradecanoyl, n-C14:0) → sn-Glycero-3-phosphoethanolamine + acyl phosphatidylglycerol (n-C14:0)  (cytosol)
   Genes: ECB_03704

21. Lysophospholipase L2 (acyltransferase, 2-acyl-glycerophosphoglycerol, n-C14:0)
   2-Acyl-sn-glycero-3-phosphoglycerol (n-C14:0) + Phosphatidylglycerol (ditetradecanoyl, n-C14:0) → acyl phosphatidylglycerol (n-C14:0) + Glycerophosphoglycerol  (cytosol)
   Genes: ECB_03704

22. Glycerophosphodiester phosphodiesterase (Glycerophosphoglycerol), EC 3.1.4.46
   H2O + Glycerophosphoglycerol → Glycerol 3-phosphate + H+ + Glycerol  (cytosol)
   Genes: ECB_03298

23. acyl-phosphate:glycerol-3-phosphate acyltransferase (C14:1)
   Glycerol 3-phosphate + Tetradecanoyl-phosphate (n-C14:1) → H+ + Phosphate + 1-tetradec-7-enoyl-sn-glycerol 3-phosphate  (cytosol)
   Genes: ECB_02929

24. 1-tetradec-7-enoyl-sn-glycerol 3-phosphate O-acyltransferase (n-C14:1), EC 2.3.1.51
   1-tetradec-7-enoyl-sn-glycerol 3-phosphate + cis-tetradec-7-enoyl-[acyl-carrier protein] (n-C14:1) → acyl carrier protein + 1,2-ditetradec-7-enoyl-sn-glycerol 3-phosphate  (cytosol)
   Genes: ECB_02890

25. CDP-diacylglycerol synthetase (n-C14:1), EC 2.7.7.41
   H+ + CTP + 1,2-ditetradec-7-enoyl-sn-glycerol 3-phosphate → Diphosphate + CDP-1,2-ditetradec-7-enoylglycerol  (cytosol)
   Genes: ECB_00173

26. CDP-Diacylglycerol pyrophostatase (n-C14:1), EC 3.6.1.26
   H2O + CDP-1,2-ditetradec-7-enoylglycerol → CMP + 2 H+ + 1,2-ditetradec-7-enoyl-sn-glycerol 3-phosphate  (cytosol)
   Genes: ECB_03803

27. Phosphatidate phosphatase (n-C14:1)
   H2O + 1,2-ditetradec-7-enoyl-sn-glycerol 3-phosphate → Phosphate + 1,2-Diacyl-sn-glycerol (ditetradec-7-enoyl, n-C14:1)  (cytosol)
   Genes: ECB_01255

28. diacylglycerol kinase (n-C14:1)
   1,2-Diacyl-sn-glycerol (ditetradec-7-enoyl, n-C14:1) + ATP → H+ + 1,2-ditetradec-7-enoyl-sn-glycerol 3-phosphate + ADP  (cytosol)
   Genes: ECB_03914

29. Phosphatidylglycerol synthase (n-C14:1)
   Glycerol 3-phosphate + CDP-1,2-ditetradec-7-enoylglycerol → CMP + H+ + Phosphatidylglycerophosphate (ditetradec-7-enoyl, n-C14:1)  (cytosol)
   Genes: ECB_01877

30. phosphatidylglycerol phosphate phosphatase (n-C14:1)
   H2O + Phosphatidylglycerophosphate (ditetradec-7-enoyl, n-C14:1) → Phosphatidylglycerol (ditetradec-7-enoyl, n-C14:1) + Phosphate  (cytosol)
   Genes: ECB_01255 or ECB_00366

31. Lysophospholipase L2 (acyltransferase, 2-acyl-glycerophosphoethanolamine, n-C14:1)
   Phosphatidylglycerol (ditetradec-7-enoyl, n-C14:1) + 2-Acyl-sn-glycero-3-phosphoethanolamine (n-C14:1) → sn-Glycero-3-phosphoethanolamine + acyl phosphatidylglycerol (n-C14:1)  (cytosol)
   Genes: ECB_03704

32. Lysophospholipase L2 (acyltransferase, 2-acyl-glycerophosphoglycerol, n-C14:1)
   Phosphatidylglycerol (ditetradec-7-enoyl, n-C14:1) + 2-Acyl-sn-glycero-3-phosphoglycerol (n-C14:1) → Glycerophosphoglycerol + acyl phosphatidylglycerol (n-C14:1)  (cytosol)
   Genes: ECB_03704

33. Phosphatidylserine syntase (n-C14:1)
   L-Serine + CDP-1,2-ditetradec-7-enoylglycerol → CMP + H+ + phosphatidylserine (ditetradec-7-enoyl, n-C14:1)  (cytosol)
   Genes: ECB_02479

34. Phosphatidylserine decarboxylase (n-C14:1)
   H+ + phosphatidylserine (ditetradec-7-enoyl, n-C14:1) → phosphatidylethanolamine (ditetradec-7-enoyl, n-C14:1) + CO2  (cytosol)
   Genes: ECB_04030

35. acyl-phosphate:glycerol-3-phosphate acyltransferase (C16:0)
   Glycerol 3-phosphate + Hexadecanoyl-phosphate (n-C16:0) → H+ + Phosphate + 1-hexadecanoyl-sn-glycerol 3-phosphate  (cytosol)
   Genes: ECB_02929

36. 1-hexadecanoyl-sn-glycerol 3-phosphate O-acyltransferase (n-C16:0), EC 2.3.1.51
   1-hexadecanoyl-sn-glycerol 3-phosphate + Palmitoyl-ACP (n-C16:0ACP) → acyl carrier protein + 1,2-dihexadecanoyl-sn-glycerol 3-phosphate  (cytosol)
   Genes: ECB_02890

37. CDP-diacylglycerol synthetase (n-C16:0), EC 2.7.7.41
   H+ + CTP + 1,2-dihexadecanoyl-sn-glycerol 3-phosphate → CDP-1,2-dihexadecanoylglycerol + Diphosphate  (cytosol)
   Genes: ECB_00173

38. CDP-Diacylglycerol pyrophostatase (n-C16:0), EC 3.6.1.26
   H2O + CDP-1,2-dihexadecanoylglycerol → CMP + 2 H+ + 1,2-dihexadecanoyl-sn-glycerol 3-phosphate  (cytosol)
   Genes: ECB_03803

39. Phosphatidate phosphatase (n-C16:0), EC 3.1.3.4
   H2O + 1,2-dihexadecanoyl-sn-glycerol 3-phosphate → Phosphate + 1,2-Diacyl-sn-glycerol (dihexadecanoyl, n-C16:0)  (cytosol)
   Genes: ECB_01255

40. diacylglycerol kinase (n-C16:0), EC 2.7.1.107
   1,2-Diacyl-sn-glycerol (dihexadecanoyl, n-C16:0) + ATP → H+ + ADP + 1,2-dihexadecanoyl-sn-glycerol 3-phosphate  (cytosol)
   Genes: ECB_03914

41. Phosphatidylglycerol synthase (n-C16:0), EC 2.7.8.5
   Glycerol 3-phosphate + CDP-1,2-dihexadecanoylglycerol → CMP + H+ + Phosphatidylglycerophosphate (dihexadecanoyl, n-C16:0)  (cytosol)
   Genes: ECB_01877

42. phosphatidylglycerol phosphate phosphatase (n-C16:0), EC 3.1.3.27
   H2O + Phosphatidylglycerophosphate (dihexadecanoyl, n-C16:0) → Phosphate + Phosphatidylglycerol (dihexadecanoyl, n-C16:0)  (cytosol)
   Genes: ECB_00366 or ECB_01255

43. Lysophospholipase L2 (acyltransferase, 2-acyl-glycerophosphoethanolamine, n-C16:0)
   2-Acyl-sn-glycero-3-phosphoethanolamine (n-C16:0) + Phosphatidylglycerol (dihexadecanoyl, n-C16:0) → acyl phosphatidylglycerol (n-C16:0) + sn-Glycero-3-phosphoethanolamine  (cytosol)
   Genes: ECB_03704

44. Lysophospholipase L2 (acyltransferase, 2-acyl-glycerophosphoglycerol, n-C16:0)
   2-Acyl-sn-glycero-3-phosphoglycerol (n-C16:0) + Phosphatidylglycerol (dihexadecanoyl, n-C16:0) → Glycerophosphoglycerol + acyl phosphatidylglycerol (n-C16:0)  (cytosol)
   Genes: ECB_03704

45. Phosphatidylserine syntase (n-C16:0), EC 2.7.8.8
   L-Serine + CDP-1,2-dihexadecanoylglycerol → CMP + H+ + phosphatidylserine (dihexadecanoyl, n-C16:0)  (cytosol)
   Genes: ECB_02479

46. Phosphatidylserine decarboxylase (n-C16:0), EC 4.1.1.65
   H+ + phosphatidylserine (dihexadecanoyl, n-C16:0) → CO2 + phosphatidylethanolamine (dihexadecanoyl, n-C16:0)  (cytosol)
   Genes: ECB_04030

47. acyl-phosphate:glycerol-3-phosphate acyltransferase (C16:1)
   Glycerol 3-phosphate + Hexadecanoyl-phosphate (n-C16:1) → H+ + 1-hexadec-9-enoyl-sn-glycerol 3-phosphate + Phosphate  (cytosol)
   Genes: ECB_02929

48. 1-hexadec-7-enoyl-sn-glycerol 3-phosphate O-acyltransferase (n-C16:1), EC 2.3.1.51
   cis-hexadec-9-enoyl-[acyl-carrier protein] (n-C16:1) + 1-hexadec-9-enoyl-sn-glycerol 3-phosphate → acyl carrier protein + 1,2-dihexadec-9-enoyl-sn-glycerol 3-phosphate  (cytosol)
   Genes: ECB_02890

49. CDP-diacylglycerol synthetase (n-C16:1), EC 2.7.7.41
   H+ + 1,2-dihexadec-9-enoyl-sn-glycerol 3-phosphate + CTP → CDP-1,2-dihexadec-9-enoylglycerol + Diphosphate  (cytosol)
   Genes: ECB_00173

50. CDP-Diacylglycerol pyrophostatase (n-C16:1), EC 3.6.1.26
   CDP-1,2-dihexadec-9-enoylglycerol + H2O → CMP + 2 H+ + 1,2-dihexadec-9-enoyl-sn-glycerol 3-phosphate  (cytosol)
   Genes: ECB_03803

51. Phosphatidate phosphatase (n-C16:1)
   1,2-dihexadec-9-enoyl-sn-glycerol 3-phosphate + H2O → Phosphate + 1,2-Diacyl-sn-glycerol (dihexadec-9-enoyl, n-C16:1)  (cytosol)
   Genes: ECB_01255

52. diacylglycerol kinase (n-C16:1)
   ATP + 1,2-Diacyl-sn-glycerol (dihexadec-9-enoyl, n-C16:1) → H+ + ADP + 1,2-dihexadec-9-enoyl-sn-glycerol 3-phosphate  (cytosol)
   Genes: ECB_03914

53. Phosphatidylglycerol synthase (n-C16:1), EC 2.7.8.5
   Glycerol 3-phosphate + CDP-1,2-dihexadec-9-enoylglycerol → CMP + H+ + Phosphatidylglycerophosphate (dihexadec-9-enoyl, n-C16:1)  (cytosol)
   Genes: ECB_01877

54. phosphatidylglycerol phosphate phosphatase (n-C16:1), EC 3.1.3.27
   Phosphatidylglycerophosphate (dihexadec-9-enoyl, n-C16:1) + H2O → Phosphatidylglycerol (dihexadec-9-enoyl, n-C16:1) + Phosphate  (cytosol)
   Genes: ECB_01255 or ECB_00366

55. cyclopropane fatty acid synthase (Phosphatidylglycerol, n-C16:0), EC 2.1.1.79
   Phosphatidylglycerol (dihexadec-9-enoyl, n-C16:1) + 2 S-Adenosyl-L-methionine → 2 H+ + 2 S-Adenosyl-L-homocysteine + cyclopropane phosphatidylglycerol (dihexadec-9,10-cyclo-anoyl, n-C16:0 cyclo)  (cytosol)
   Genes: ECB_01632

56. Lysophospholipase L2 (acyltransferase, 2-acyl-glycerophosphoethanolamine, n-C16:1)
   2-Acyl-sn-glycero-3-phosphoethanolamine (n-C16:1) + Phosphatidylglycerol (dihexadec-9-enoyl, n-C16:1) → sn-Glycero-3-phosphoethanolamine + acyl phosphatidylglycerol (n-C16:1)  (cytosol)
   Genes: ECB_03704

57. Lysophospholipase L2 (acyltransferase, 2-acyl-glycerophosphoglycerol, n-C16:1)
   Phosphatidylglycerol (dihexadec-9-enoyl, n-C16:1) + 2-Acyl-sn-glycero-3-phosphoglycerol (n-C16:1) → Glycerophosphoglycerol + acyl phosphatidylglycerol (n-C16:1)  (cytosol)
   Genes: ECB_03704

58. Phosphatidylserine syntase (n-C16:1), EC 2.7.8.8
   CDP-1,2-dihexadec-9-enoylglycerol + L-Serine → CMP + phosphatidylserine (dihexadec-9-enoyl, n-C16:1) + H+  (cytosol)
   Genes: ECB_02479

59. Phosphatidylserine decarboxylase (n-C16:1), EC 4.1.1.65
   phosphatidylserine (dihexadec-9-enoyl, n-C16:1) + H+ → CO2 + phosphatidylethanolamine (dihexadec-9enoyl, n-C16:1)  (cytosol)
   Genes: ECB_04030

60. cyclopropane fatty acid synthase (Phosphatidylethanolamine, n-C16:0), EC 2.1.1.79
   2 S-Adenosyl-L-methionine + phosphatidylethanolamine (dihexadec-9enoyl, n-C16:1) → 2 H+ + 2 S-Adenosyl-L-homocysteine + cyclopropane phosphatidylethanolamine (dihexadec-9,10-cyclo-anoyl, n-C16:0 cyclo)  (cytosol)
   Genes: ECB_01632

61. acyl-phosphate:glycerol-3-phosphate acyltransferase (C18:0)
   Glycerol 3-phosphate + Octadecanoyl-phosphate (n-C18:0) → H+ + Phosphate + 1-octadecanoyl-sn-glycerol 3-phosphate  (cytosol)
   Genes: ECB_02929

62. 1-octadecanoyl-sn-glycerol 3-phosphate O-acyltransferase (n-C18:0), EC 2.3.1.51
   Octadecanoyl-ACP (n-C18:0ACP) + 1-octadecanoyl-sn-glycerol 3-phosphate → acyl carrier protein + 1,2-dioctadecanoyl-sn-glycerol 3-phosphate  (cytosol)
   Genes: ECB_02890

63. CDP-diacylglycerol synthetase (n-C18:0), EC 2.7.7.41
   H+ + CTP + 1,2-dioctadecanoyl-sn-glycerol 3-phosphate → CDP-1,2-dioctadecanoylglycerol + Diphosphate  (cytosol)
   Genes: ECB_00173

64. CDP-Diacylglycerol pyrophostatase (n-C18:0), EC 3.6.1.26
   H2O + CDP-1,2-dioctadecanoylglycerol → CMP + 2 H+ + 1,2-dioctadecanoyl-sn-glycerol 3-phosphate  (cytosol)
   Genes: ECB_03803

65. Phosphatidate phosphatase (n-C18:0)
   H2O + 1,2-dioctadecanoyl-sn-glycerol 3-phosphate → Phosphate + 1,2-Diacyl-sn-glycerol (dioctadecanoyl, n-C18:0)  (cytosol)
   Genes: ECB_01255

66. diacylglycerol kinase (n-C18:0)
   1,2-Diacyl-sn-glycerol (dioctadecanoyl, n-C18:0) + ATP → H+ + 1,2-dioctadecanoyl-sn-glycerol 3-phosphate + ADP  (cytosol)
   Genes: ECB_03914

67. Phosphatidylglycerol synthase (n-C18:0), EC 2.7.8.5
   Glycerol 3-phosphate + CDP-1,2-dioctadecanoylglycerol → CMP + H+ + Phosphatidylglycerophosphate (dioctadecanoyl, n-C18:0)  (cytosol)
   Genes: ECB_01877

68. phosphatidylglycerol phosphate phosphatase (n-C18:0), EC 3.1.3.27
   H2O + Phosphatidylglycerophosphate (dioctadecanoyl, n-C18:0) → Phosphate + Phosphatidylglycerol (dioctadecanoyl, n-C18:0)  (cytosol)
   Genes: ECB_00366 or ECB_01255

69. Lysophospholipase L2 (acyltransferase, 2-acyl-glycerophosphoethanolamine, n-C18:0)
   Phosphatidylglycerol (dioctadecanoyl, n-C18:0) + 2-Acyl-sn-glycero-3-phosphoethanolamine (n-C18:0) → sn-Glycero-3-phosphoethanolamine + acyl phosphatidylglycerol (n-C18:0)  (cytosol)
   Genes: ECB_03704

70. Lysophospholipase L2 (acyltransferase, 2-acyl-glycerophosphoglycerol, n-C18:0)
   Phosphatidylglycerol (dioctadecanoyl, n-C18:0) + 2-Acyl-sn-glycero-3-phosphoglycerol (n-C18:0) → Glycerophosphoglycerol + acyl phosphatidylglycerol (n-C18:0)  (cytosol)
   Genes: ECB_03704

71. Phosphatidylserine syntase (n-C18:0), EC 2.7.8.8
   L-Serine + CDP-1,2-dioctadecanoylglycerol → CMP + H+ + phosphatidylserine (dioctadecanoyl, n-C18:0)  (cytosol)
   Genes: ECB_02479

72. Phosphatidylserine decarboxylase (n-C18:0), EC 4.1.1.65
   H+ + phosphatidylserine (dioctadecanoyl, n-C18:0) → CO2 + phosphatidylethanolamine (dioctadecanoyl, n-C18:0)  (cytosol)
   Genes: ECB_04030

73. acyl-phosphate:glycerol-3-phosphate acyltransferase (C18:1)
   Glycerol 3-phosphate + Octadecanoyl-phosphate (n-C18:1) → H+ + Phosphate + 1-octadec-11-enoyl-sn-glycerol 3-phosphate  (cytosol)
   Genes: ECB_02929

74. 1-octadec-7-enoyl-sn-glycerol 3-phosphate O-acyltransferase (n-C18:1), EC 2.3.1.51
   1-octadec-11-enoyl-sn-glycerol 3-phosphate + cis-octadec-11-enoyl-[acyl-carrier protein] (n-C18:1) → acyl carrier protein + 1,2-dioctadec-11-enoyl-sn-glycerol 3-phosphate  (cytosol)
   Genes: ECB_02890

75. CDP-diacylglycerol synthetase (n-C18:1), EC 2.7.7.41
   H+ + CTP + 1,2-dioctadec-11-enoyl-sn-glycerol 3-phosphate → Diphosphate + CDP-1,2-dioctadec-11-enoylglycerol  (cytosol)
   Genes: ECB_00173

76. CDP-Diacylglycerol pyrophostatase (n-C18:1), EC 3.6.1.26
   H2O + CDP-1,2-dioctadec-11-enoylglycerol → CMP + 2 H+ + 1,2-dioctadec-11-enoyl-sn-glycerol 3-phosphate  (cytosol)
   Genes: ECB_03803

77. Phosphatidate phosphatase (n-C18:1)
   H2O + 1,2-dioctadec-11-enoyl-sn-glycerol 3-phosphate → 1,2-Diacyl-sn-glycerol (dioctadec-11-enoyl, n-C18:1) + Phosphate  (cytosol)
   Genes: ECB_01255

78. diacylglycerol kinase (n-C18:1)
   1,2-Diacyl-sn-glycerol (dioctadec-11-enoyl, n-C18:1) + ATP → H+ + ADP + 1,2-dioctadec-11-enoyl-sn-glycerol 3-phosphate  (cytosol)
   Genes: ECB_03914

79. Phosphatidylglycerol synthase (n-C18:1), EC 2.7.8.5
   Glycerol 3-phosphate + CDP-1,2-dioctadec-11-enoylglycerol → CMP + H+ + Phosphatidylglycerophosphate (dioctadec-11-enoyl, n-C18:1)  (cytosol)
   Genes: ECB_01877

80. phosphatidylglycerol phosphate phosphatase (n-C18:1), EC 3.1.3.27
   H2O + Phosphatidylglycerophosphate (dioctadec-11-enoyl, n-C18:1) → Phosphate + Phosphatidylglycerol (dioctadec-11-enoyl, n-C18:1)  (cytosol)
   Genes: ECB_01255 or ECB_00366

81. cyclopropane fatty acid synthase (Phosphatidylglycerol, n-C18:0), EC 2.1.1.79
   Phosphatidylglycerol (dioctadec-11-enoyl, n-C18:1) + 2 S-Adenosyl-L-methionine → 2 H+ + 2 S-Adenosyl-L-homocysteine + cyclopropane phosphatidylglycerol (dioctadec-11,12-cyclo-anoyl, n-C18:0 cyclo)  (cytosol)
   Genes: ECB_01632

82. Lysophospholipase L2 (acyltransferase, 2-acyl-glycerophosphoethanolamine, n-C18:1)
   Phosphatidylglycerol (dioctadec-11-enoyl, n-C18:1) + 2-Acyl-sn-glycero-3-phosphoethanolamine (n-C18:1) → acyl phosphatidylglycerol (n-C18:1) + sn-Glycero-3-phosphoethanolamine  (cytosol)
   Genes: ECB_03704

83. Lysophospholipase L2 (acyltransferase, 2-acyl-glycerophosphoglycerol, n-C18:1)
   Phosphatidylglycerol (dioctadec-11-enoyl, n-C18:1) + 2-Acyl-sn-glycero-3-phosphoglycerol (n-C18:1) → acyl phosphatidylglycerol (n-C18:1) + Glycerophosphoglycerol  (cytosol)
   Genes: ECB_03704

84. Phosphatidylserine syntase (n-C18:1), EC 2.7.8.8
   L-Serine + CDP-1,2-dioctadec-11-enoylglycerol → CMP + H+ + phosphatidylserine (dioctadec-11-enoyl, n-C18:1)  (cytosol)
   Genes: ECB_02479

85. Phosphatidylserine decarboxylase (n-C18:1), EC 4.1.1.65
   H+ + phosphatidylserine (dioctadec-11-enoyl, n-C18:1) → CO2 + phosphatidylethanolamine (dioctadec-11-enoyl, n-C18:1)  (cytosol)
   Genes: ECB_04030

86. cyclopropane fatty acid synthase (Phosphatidylethanolamine, n-C18:0), EC 2.1.1.79
   phosphatidylethanolamine (dioctadec-11-enoyl, n-C18:1) + 2 S-Adenosyl-L-methionine → cyclopropane phosphatidylethanolamine (dioctadec-11,12-cyclo-anoyl, n-C18:0 cyclo) + 2 S-Adenosyl-L-homocysteine + 2 H+  (cytosol)
   Genes: ECB_01632

87. glycerol-3-phosphate acyltransferase (C12:0), EC 2.3.1.15
   Glycerol 3-phosphate + Dodecanoyl-ACP (n-C12:0ACP) → 1-dodecanoyl-sn-glycerol 3-phosphate + acyl carrier protein  (cytosol)
   Genes: ECB_01090 and ECB_03913

88. glycerol-3-phosphate acyltransferase (C14:0), EC 2.3.1.15
   Glycerol 3-phosphate + Myristoyl-ACP (n-C14:0ACP) → acyl carrier protein + 1-tetradecanoyl-sn-glycerol 3-phosphate  (cytosol)
   Genes: ECB_01090 and ECB_03913

89. glycerol-3-phosphate acyltransferase (C14:1), EC 2.3.1.15
   Glycerol 3-phosphate + cis-tetradec-7-enoyl-[acyl-carrier protein] (n-C14:1) → acyl carrier protein + 1-tetradec-7-enoyl-sn-glycerol 3-phosphate  (cytosol)
   Genes: ECB_01090 and ECB_03913

90. glycerol-3-phosphate acyltransferase (C16:0), EC 2.3.1.15
   Glycerol 3-phosphate + Palmitoyl-ACP (n-C16:0ACP) → acyl carrier protein + 1-hexadecanoyl-sn-glycerol 3-phosphate  (cytosol)
   Genes: ECB_01090 and ECB_03913

91. glycerol-3-phosphate acyltransferase (C16:1), EC 2.3.1.15
   Glycerol 3-phosphate + cis-hexadec-9-enoyl-[acyl-carrier protein] (n-C16:1) → acyl carrier protein + 1-hexadec-9-enoyl-sn-glycerol 3-phosphate  (cytosol)
   Genes: ECB_01090 and ECB_03913

92. glycerol-3-phosphate acyltransferase (C18:0), EC 2.3.1.15
   Glycerol 3-phosphate + Octadecanoyl-ACP (n-C18:0ACP) → acyl carrier protein + 1-octadecanoyl-sn-glycerol 3-phosphate  (cytosol)
   Genes: ECB_01090 and ECB_03913

93. glycerol-3-phosphate acyltransferase (C18:1), EC 2.3.1.15
   Glycerol 3-phosphate + cis-octadec-11-enoyl-[acyl-carrier protein] (n-C18:1) → acyl carrier protein + 1-octadec-11-enoyl-sn-glycerol 3-phosphate  (cytosol)
   Genes: ECB_01090 and ECB_03913

94. Phosphatidylserine syntase (n-C14:0)
   L-Serine + CDP-1,2-ditetradecanoylglycerol → CMP + H+ + phosphatidylserine (ditetradecanoyl, n-C14:0)  (cytosol)
   Genes: ECB_02479

95. Phosphatidylserine decarboxylase (n-C14:0)
   H+ + phosphatidylserine (ditetradecanoyl, n-C14:0) → CO2 + phosphatidylethanolamine (ditetradecanoyl, n-C14:0)  (cytosol)
   Genes: ECB_04030

96. Lysophospholipase L2 (acyltransferase, 2-acyl-glycerophosphoglycerol, n-C12:0)
   Phosphatidylglycerol (didodecanoyl, n-C12:0) + 2-Acyl-sn-glycero-3-phosphoglycerol (n-C12:0) → acyl phosphatidylglycerol (n-C12:0) + Glycerophosphoglycerol  (cytosol)
   Genes: ECB_03704

97. Phosphatidylserine syntase (n-C12:0), EC 2.7.8.8
   L-Serine + CDP-1,2-didodecanoylglycerol → CMP + H+ + phosphatidylserine (didodecanoyl, n-C12:0)  (cytosol)
   Genes: ECB_02479

98. Phosphatidylserine decarboxylase (n-C12:0), EC 4.1.1.65
   H+ + phosphatidylserine (didodecanoyl, n-C12:0) → CO2 + phosphatidylethanolamine (didodecanoyl, n-C12:0)  (cytosol)
   Genes: ECB_04030

99. acylphosphatase (C12:0)
   H2O + Dodecanoly-phosphate (n-C12:0) → 2 H+ + Phosphate + Dodecanoate (n-C12:0)  (cytosol)
   Genes: ECB_00972

100. 2-acyl-glycerophospho-ethanolamine acyltransferase (n-C12:0)
   Dodecanoate (n-C12:0) + 2-Acyl-sn-glycero-3-phosphoethanolamine (n-C12:0) + ATP → phosphatidylethanolamine (didodecanoyl, n-C12:0) + Diphosphate + AMP  (cytosol)
   Genes: ECB_02684

101. 2-acyl-glycerophospho-glycerol acyltransferase (n-C12:0)
   2-Acyl-sn-glycero-3-phosphoglycerol (n-C12:0) + Dodecanoate (n-C12:0) + ATP → Phosphatidylglycerol (didodecanoyl, n-C12:0) + Diphosphate + AMP  (cytosol)
   Genes: ECB_02684

102. acyl-(acyl carrier protein):phosphate acyltransferase (C14:0)
   H+ + Phosphate + Myristoyl-ACP (n-C14:0ACP) → acyl carrier protein + Tetradecanoyl-phosphate (n-C14:0)  (cytosol)
   Genes: ECB_01090 and ECB_01086

103. acylphosphatase (C14:0)
   H2O + Tetradecanoyl-phosphate (n-C14:0) → 2 H+ + tetradecanoate (n-C14:0) + Phosphate  (cytosol)
   Genes: ECB_00972

104. 2-acyl-glycerophospho-ethanolamine acyltransferase (n-C14:0)
   tetradecanoate (n-C14:0) + 2-Acyl-sn-glycero-3-phosphoethanolamine (n-C14:0) + ATP → phosphatidylethanolamine (ditetradecanoyl, n-C14:0) + Diphosphate + AMP  (cytosol)
   Genes: ECB_02684

105. 2-acyl-glycerophospho-glycerol acyltransferase (n-C14:0)
   tetradecanoate (n-C14:0) + 2-Acyl-sn-glycero-3-phosphoglycerol (n-C14:0) + ATP → Phosphatidylglycerol (ditetradecanoyl, n-C14:0) + Diphosphate + AMP  (cytosol)
   Genes: ECB_02684

106. acyl-(acyl carrier protein):phosphate acyltransferase (C14:1)
   H+ + Phosphate + cis-tetradec-7-enoyl-[acyl-carrier protein] (n-C14:1) → acyl carrier protein + Tetradecanoyl-phosphate (n-C14:1)  (cytosol)
   Genes: ECB_01090 and ECB_01086

107. acylphosphatase (C14:1)
   H2O + Tetradecanoyl-phosphate (n-C14:1) → 2 H+ + tetradecenoate (n-C14:1) + Phosphate  (cytosol)
   Genes: ECB_00972

108. 2-acyl-glycerophospho-ethanolamine acyltransferase (n-C14:1)
   tetradecenoate (n-C14:1) + ATP + 2-Acyl-sn-glycero-3-phosphoethanolamine (n-C14:1) → phosphatidylethanolamine (ditetradec-7-enoyl, n-C14:1) + Diphosphate + AMP  (cytosol)
   Genes: ECB_02684

109. 2-acyl-glycerophospho-glycerol acyltransferase (n-C14:1)
   tetradecenoate (n-C14:1) + 2-Acyl-sn-glycero-3-phosphoglycerol (n-C14:1) + ATP → Phosphatidylglycerol (ditetradec-7-enoyl, n-C14:1) + AMP + Diphosphate  (cytosol)
   Genes: ECB_02684

110. acyl-(acyl carrier protein):phosphate acyltransferase (C16:0)
   H+ + Phosphate + Palmitoyl-ACP (n-C16:0ACP) → acyl carrier protein + Hexadecanoyl-phosphate (n-C16:0)  (cytosol)
   Genes: ECB_01090 and ECB_01086

111. acylphosphatase (C16:0)
   Hexadecanoyl-phosphate (n-C16:0) + H2O → 2 H+ + Phosphate + Hexadecanoate (n-C16:0)  (cytosol)
   Genes: ECB_00972

112. 2-acyl-glycerophospho-ethanolamine acyltransferase (n-C16:0), EC 2.3.1.40
   2-Acyl-sn-glycero-3-phosphoethanolamine (n-C16:0) + ATP + Hexadecanoate (n-C16:0) → Diphosphate + phosphatidylethanolamine (dihexadecanoyl, n-C16:0) + AMP  (cytosol)
   Genes: ECB_02684

113. 2-acyl-glycerophospho-glycerol acyltransferase (n-C16:0)
   ATP + Hexadecanoate (n-C16:0) + 2-Acyl-sn-glycero-3-phosphoglycerol (n-C16:0) → Phosphatidylglycerol (dihexadecanoyl, n-C16:0) + AMP + Diphosphate  (cytosol)
   Genes: ECB_02684

114. acyl-(acyl carrier protein):phosphate acyltransferase (C16:1)
   cis-hexadec-9-enoyl-[acyl-carrier protein] (n-C16:1) + H+ + Phosphate → acyl carrier protein + Hexadecanoyl-phosphate (n-C16:1)  (cytosol)
   Genes: ECB_01090 and ECB_01086

115. acylphosphatase (C16:1)
   H2O + Hexadecanoyl-phosphate (n-C16:1) → 2 H+ + Hexadecenoate (n-C16:1) + Phosphate  (cytosol)
   Genes: ECB_00972

116. 2-acyl-glycerophospho-ethanolamine acyltransferase (n-C16:1)
   2-Acyl-sn-glycero-3-phosphoethanolamine (n-C16:1) + Hexadecenoate (n-C16:1) + ATP → phosphatidylethanolamine (dihexadec-9enoyl, n-C16:1) + Diphosphate + AMP  (cytosol)
   Genes: ECB_02684

117. 2-acyl-glycerophospho-glycerol acyltransferase (n-C16:1)
   2-Acyl-sn-glycero-3-phosphoglycerol (n-C16:1) + Hexadecenoate (n-C16:1) + ATP → Phosphatidylglycerol (dihexadec-9-enoyl, n-C16:1) + Diphosphate + AMP  (cytosol)
   Genes: ECB_02684

118. acyl-(acyl carrier protein):phosphate acyltransferase (C18:0)
   H+ + Octadecanoyl-ACP (n-C18:0ACP) + Phosphate → Octadecanoyl-phosphate (n-C18:0) + acyl carrier protein  (cytosol)
   Genes: ECB_01090 and ECB_01086

119. acylphosphatase (C18:0)
   Octadecanoyl-phosphate (n-C18:0) + H2O → 2 H+ + octadecanoate (n-C18:0) + Phosphate  (cytosol)
   Genes: ECB_00972

120. 2-acyl-glycerophospho-ethanolamine acyltransferase (n-C18:0), EC 2.3.1.40
   octadecanoate (n-C18:0) + 2-Acyl-sn-glycero-3-phosphoethanolamine (n-C18:0) + ATP → phosphatidylethanolamine (dioctadecanoyl, n-C18:0) + Diphosphate + AMP  (cytosol)
   Genes: ECB_02684

121. 2-acyl-glycerophospho-glycerol acyltransferase (n-C18:0)
   octadecanoate (n-C18:0) + ATP + 2-Acyl-sn-glycero-3-phosphoglycerol (n-C18:0) → Diphosphate + Phosphatidylglycerol (dioctadecanoyl, n-C18:0) + AMP  (cytosol)
   Genes: ECB_02684

122. acyl-(acyl carrier protein):phosphate acyltransferase (C18:1)
   H+ + Phosphate + cis-octadec-11-enoyl-[acyl-carrier protein] (n-C18:1) → acyl carrier protein + Octadecanoyl-phosphate (n-C18:1)  (cytosol)
   Genes: ECB_01090 and ECB_01086

123. acylphosphatase (C18:1)
   Octadecanoyl-phosphate (n-C18:1) + H2O → 2 H+ + Phosphate + octadecenoate (n-C18:1)  (cytosol)
   Genes: ECB_00972

Subsystem: Glycerophospholipid Metabolism